Biosynthesis of amino acids - Anaerostipes hadrus
KEGG pathway bprl01230
Organism: Anaerostipes hadrus (Prokaryotes > Bacteria > Clostridia > Anaerostipes)
The steps and any description are KEGG's general ones. This genome's genes are matched to them by orthology.
Class: Pathway map

Valine/isoleucine biosynthesis, pyruvate => valine / 2-oxobutanoate => isoleucine (module M00019, complete in this genome)
1. Pyruvate => (S)-2-Acetolactate. (S)-2-Acetolactate + CO2 <=> 2 Pyruvate (R00226, EC 2.2.1.6). Catalysed by acetolactate synthase I/II/III large subunit: CL2_10500, CL2_11030; acetolactate synthase I/III small subunit: CL2_03010, CL2_10510.
2. (S)-2-Acetolactate <=> 3-Hydroxy-3-methyl-2-oxobutanoic acid (R05071, EC 1.1.1.86). Catalysed by ketol-acid reductoisomerase: CL2_03000.
3. 3-Hydroxy-3-methyl-2-oxobutanoic acid => (R)-2,3-Dihydroxy-3-methylbutanoate. (R)-2,3-Dihydroxy-3-methylbutanoate + NADP+ <=> 3-Hydroxy-3-methyl-2-oxobutanoic acid + NADPH + H+ (R04440, EC 1.1.1.86). Catalysed by ketol-acid reductoisomerase: CL2_03000.
Alternative to steps 2-3: (S)-2-Acetolactate => (R)-2,3-Dihydroxy-3-methylbutanoate. (R)-2,3-Dihydroxy-3-methylbutanoate + NADP+ <=> (S)-2-Acetolactate + NADPH + H+ (R04439, EC 1.1.1.86). Catalysed by ketol-acid reductoisomerase: CL2_03000.
4. (R)-2,3-Dihydroxy-3-methylbutanoate => 3-Methyl-2-oxobutanoic acid. (R)-2,3-Dihydroxy-3-methylbutanoate <=> 3-Methyl-2-oxobutanoic acid + H2O (R04441, EC 4.2.1.9). Catalysed by dihydroxy-acid dehydratase: CL2_11020.
5. 3-Methyl-2-oxobutanoic acid <=> L-Valine. L-Valine + 2-Oxoglutarate <=> 3-Methyl-2-oxobutanoic acid + L-Glutamate (R01214, EC 2.6.1.42). Catalysed by branched-chain amino acid aminotransferase: CL2_08340.
6. New starting compound: 2-Oxobutanoate => (S)-2-Aceto-2-hydroxybutanoate. Pyruvate + 2-Oxobutanoate <=> (S)-2-Aceto-2-hydroxybutanoate + CO2 (R08648, EC 2.2.1.6). Catalysed by acetolactate synthase I/II/III large subunit: CL2_10500, CL2_11030; acetolactate synthase I/III small subunit: CL2_03010, CL2_10510.
7. (S)-2-Aceto-2-hydroxybutanoate <=> (R)-3-Hydroxy-3-methyl-2-oxopentanoate (R05069, EC 1.1.1.86). Catalysed by ketol-acid reductoisomerase: CL2_03000.
8. (R)-3-Hydroxy-3-methyl-2-oxopentanoate => (R)-2,3-Dihydroxy-3-methylpentanoate. (R)-2,3-Dihydroxy-3-methylpentanoate + NADP+ <=> (R)-3-Hydroxy-3-methyl-2-oxopentanoate + NADPH + H+ (R05068, EC 1.1.1.86). Catalysed by ketol-acid reductoisomerase: CL2_03000.
9. (R)-2,3-Dihydroxy-3-methylpentanoate => (S)-3-Methyl-2-oxopentanoic acid. (R)-2,3-Dihydroxy-3-methylpentanoate <=> (S)-3-Methyl-2-oxopentanoic acid + H2O (R05070, EC 4.2.1.9). Catalysed by dihydroxy-acid dehydratase: CL2_11020.
10. (S)-3-Methyl-2-oxopentanoic acid <=> L-Isoleucine. L-Isoleucine + 2-Oxoglutarate <=> (S)-3-Methyl-2-oxopentanoic acid + L-Glutamate (R02199, EC 2.6.1.42). Catalysed by branched-chain amino acid aminotransferase: CL2_08340.

Methionine biosynthesis, aspartate => homoserine => methionine (module M00017, complete in this genome)
1. L-Aspartate => 4-Phospho-L-aspartate. ATP + L-Aspartate <=> ADP + 4-Phospho-L-aspartate (R00480, EC 2.7.2.4). Catalysed by aspartate kinase: CL2_06900.
2. 4-Phospho-L-aspartate => L-Aspartate 4-semialdehyde. L-Aspartate 4-semialdehyde + Orthophosphate + NADP+ <=> 4-Phospho-L-aspartate + NADPH + H+ (R02291, EC 1.2.1.11). Catalysed by aspartate-semialdehyde dehydrogenase: CL2_11060.
3. L-Aspartate 4-semialdehyde => L-Homoserine. L-Homoserine + NAD+ <=> L-Aspartate 4-semialdehyde + NADH + H+ (R01773, EC 1.1.1.3). Catalysed by homoserine dehydrogenase: CL2_25620. Alternatively: L-Homoserine + NADP+ <=> L-Aspartate 4-semialdehyde + NADPH + H+ (R01775, EC 1.1.1.3). Catalysed by homoserine dehydrogenase: CL2_25620.
4. L-Homoserine => O-Succinyl-L-homoserine. Succinyl-CoA + L-Homoserine <=> CoA + O-Succinyl-L-homoserine (R01777, EC 2.3.1.46). Catalysed by homoserine O-succinyltransferase/O-acetyltransferase: CL2_27010.
5. O-Succinyl-L-homoserine => L-Cystathionine. O-Succinyl-L-homoserine + L-Cysteine <=> L-Cystathionine + Succinate (R03260, EC 2.5.1.48). Catalysed by cystathionine gamma-synthase: CL2_19730.
6. From the product of step 3: L-Homoserine => O-Phospho-L-homoserine. Reaction R01771. No gene is listed for this step.
7. O-Phospho-L-homoserine => L-Cystathionine. Reaction R13363. No gene is listed for this step.
8. L-Cystathionine => L-Homocysteine. L-Cystathionine + H2O <=> L-Homocysteine + Ammonia + Pyruvate (R01286, EC 4.4.1.13). Catalysed by cysteine-S-conjugate beta-lyase: CL2_13520.
9. L-Homocysteine => L-Methionine. 5-Methyltetrahydrofolate + L-Homocysteine <=> Tetrahydrofolate + L-Methionine (R00946, EC 2.1.1.13). Catalysed by 5-methyltetrahydrofolate--homocysteine methyltransferase: CL2_17300. Alternatively: 5-Methyltetrahydropteroyltri-L-glutamate + L-Homocysteine <=> Tetrahydropteroyltri-L-glutamate + L-Methionine (R04405, EC 2.1.1.14). Catalysed by 5-methyltetrahydropteroyltriglutamate--homocysteine methyltransferase: CL2_13150.

Lysine biosynthesis, DAP aminotransferase pathway, aspartate => lysine (module M00527, complete in this genome)
1. L-Aspartate => 4-Phospho-L-aspartate. Reaction R00480 (CL2_06900), as in step 1 of module M00017.
2. 4-Phospho-L-aspartate => L-Aspartate 4-semialdehyde. Reaction R02291 (CL2_11060), as in step 2 of module M00017.
3. L-Aspartate 4-semialdehyde => (2S,4S)-4-Hydroxy-2,3,4,5-tetrahydrodipicolinate. L-Aspartate 4-semialdehyde + Pyruvate <=> (2S,4S)-4-Hydroxy-2,3,4,5-tetrahydrodipicolinate + H2O (R10147, EC 4.3.3.7). Catalysed by 4-hydroxy-tetrahydrodipicolinate synthase: CL2_10020.
4. (2S,4S)-4-Hydroxy-2,3,4,5-tetrahydrodipicolinate => 2,3,4,5-Tetrahydrodipicolinate. 2,3,4,5-Tetrahydrodipicolinate + NAD+ + H2O <=> (2S,4S)-4-Hydroxy-2,3,4,5-tetrahydrodipicolinate + NADH + H+ (R04198, EC 1.17.1.8). Catalysed by 4-hydroxy-tetrahydrodipicolinate reductase: CL2_10030. Alternatively: 2,3,4,5-Tetrahydrodipicolinate + NADP+ + H2O <=> (2S,4S)-4-Hydroxy-2,3,4,5-tetrahydrodipicolinate + NADPH + H+ (R04199, EC 1.17.1.8). Catalysed by 4-hydroxy-tetrahydrodipicolinate reductase: CL2_10030.
5. 2,3,4,5-Tetrahydrodipicolinate => LL-2,6-Diaminoheptanedioate. LL-2,6-Diaminoheptanedioate + 2-Oxoglutarate <=> 2,3,4,5-Tetrahydrodipicolinate + L-Glutamate + H2O (R07613, EC 2.6.1.83). Catalysed by LL-diaminopimelate aminotransferase: CL2_09750.
6. LL-2,6-Diaminoheptanedioate <=> meso-2,6-Diaminoheptanedioate (R02735, EC 5.1.1.7). Catalysed by diaminopimelate epimerase: CL2_30460.
7. meso-2,6-Diaminoheptanedioate => L-Lysine. meso-2,6-Diaminoheptanedioate <=> L-Lysine + CO2 (R00451, EC 4.1.1.20). Catalysed by diaminopimelate decarboxylase: CL2_05230.

Tryptophan biosynthesis, chorismate => tryptophan (module M00023, complete in this genome)
1. Chorismate => Anthranilate. Chorismate + Ammonia <=> Anthranilate + Pyruvate + H2O (R00985, EC 4.1.3.27). Catalysed by anthranilate synthase component I: CL2_25690; anthranilate synthase/phosphoribosyltransferase: CL2_25700. Alternatively: Chorismate + L-Glutamine <=> Anthranilate + Pyruvate + L-Glutamate (R00986, EC 4.1.3.27). Catalysed by anthranilate synthase component I: CL2_25690; anthranilate synthase/phosphoribosyltransferase: CL2_25700.
2. Anthranilate => N-(5-Phospho-D-ribosyl)anthranilate. N-(5-Phospho-D-ribosyl)anthranilate + Diphosphate <=> Anthranilate + 5-Phospho-alpha-D-ribose 1-diphosphate (R01073, EC 2.4.2.18). Catalysed by anthranilate synthase/phosphoribosyltransferase: CL2_25700.
3. N-(5-Phospho-D-ribosyl)anthranilate <=> 1-(2-Carboxyphenylamino)-1-deoxy-D-ribulose 5-phosphate (R03509, EC 5.3.1.24). Catalysed by phosphoribosylanthranilate isomerase: CL2_25720.
4. 1-(2-Carboxyphenylamino)-1-deoxy-D-ribulose 5-phosphate => Indoleglycerol phosphate. 1-(2-Carboxyphenylamino)-1-deoxy-D-ribulose 5-phosphate <=> Indoleglycerol phosphate + CO2 + H2O (R03508, EC 4.1.1.48). Catalysed by indole-3-glycerol phosphate synthase: CL2_25710.
5. Indoleglycerol phosphate => L-Tryptophan. L-Serine + Indoleglycerol phosphate <=> L-Tryptophan + D-Glyceraldehyde 3-phosphate + H2O (R02722, EC 4.2.1.20). Catalysed by tryptophan synthase alpha chain: CL2_25740; tryptophan synthase beta chain: CL2_25730.

Glycolysis, core module involving three-carbon compounds (module M00002, complete in this genome)
1. Glycerone phosphate <=> D-Glyceraldehyde 3-phosphate. D-Glyceraldehyde 3-phosphate <=> Glycerone phosphate (R01015, EC 5.3.1.1). Catalysed by triosephosphate isomerase (TIM): CL2_29550.
2. D-Glyceraldehyde 3-phosphate <=> 3-Phospho-D-glyceroyl phosphate. D-Glyceraldehyde 3-phosphate + Orthophosphate + NAD+ <=> 3-Phospho-D-glyceroyl phosphate + NADH + H+ (R01061, EC 1.2.1.12). Catalysed by glyceraldehyde 3-phosphate dehydrogenase (phosphorylating): CL2_29530.
3. 3-Phospho-D-glyceroyl phosphate <=> 3-Phospho-D-glycerate. ATP + 3-Phospho-D-glycerate <=> ADP + 3-Phospho-D-glyceroyl phosphate (R01512, EC 2.7.2.3). Catalysed by phosphoglycerate kinase: CL2_29540.
4. 3-Phospho-D-glycerate <=> 2-Phospho-D-glycerate. 2-Phospho-D-glycerate <=> 3-Phospho-D-glycerate (R01518, EC 5.4.2.12). Catalysed by 2,3-bisphosphoglycerate-independent phosphoglycerate mutase: CL2_29580; 2,3-bisphosphoglycerate-independent phosphoglycerate mutase: CL2_06890.
5. 2-Phospho-D-glycerate <=> Phosphoenolpyruvate. 2-Phospho-D-glycerate <=> Phosphoenolpyruvate + H2O (R00658, EC 4.2.1.11). Catalysed by enolase 1/2/3: CL2_06490.
6. Phosphoenolpyruvate => Pyruvate. ATP + Pyruvate <=> ADP + Phosphoenolpyruvate (R00200, EC 2.7.1.40). Catalysed by pyruvate kinase: CL2_08100, CL2_19430.

Ornithine biosynthesis, glutamate => ornithine (module M00028, complete in this genome)
1. L-Glutamate => N-Acetyl-L-glutamate. Acetyl-CoA + L-Glutamate <=> CoA + N-Acetyl-L-glutamate (R00259, EC 2.3.1.1). Catalysed by glutamate N-acetyltransferase / amino-acid N-acetyltransferase: CL2_03930.
2. N-Acetyl-L-glutamate => N-Acetyl-L-glutamate 5-phosphate. ATP + N-Acetyl-L-glutamate <=> ADP + N-Acetyl-L-glutamate 5-phosphate (R02649, EC 2.7.2.8). Catalysed by acetylglutamate kinase: CL2_03920.
3. N-Acetyl-L-glutamate 5-phosphate => N-Acetyl-L-glutamate 5-semialdehyde. N-Acetyl-L-glutamate 5-semialdehyde + Orthophosphate + NADP+ <=> N-Acetyl-L-glutamate 5-phosphate + NADPH + H+ (R03443, EC 1.2.1.38). Catalysed by N-acetyl-gamma-glutamyl-phosphate reductase: CL2_03940.
4. N-Acetyl-L-glutamate 5-semialdehyde => N-Acetylornithine. N-Acetylornithine + 2-Oxoglutarate <=> N-Acetyl-L-glutamate 5-semialdehyde + L-Glutamate (R02283, EC 2.6.1.11). Catalysed by acetylornithine/N-succinyldiaminopimelate aminotransferase: CL2_03910, CL2_13170.
5. N-Acetylornithine => L-Ornithine. N-Acetylornithine + L-Glutamate <=> L-Ornithine + N-Acetyl-L-glutamate (R02282, EC 2.3.1.35). Catalysed by glutamate N-acetyltransferase / amino-acid N-acetyltransferase: CL2_03930.

Pentose phosphate pathway, non-oxidative phase, fructose-6P => ribose-5P (module M00007, complete in this genome)
1. D-Fructose 6-phosphate + D-Glyceraldehyde 3-phosphate <=> D-Erythrose 4-phosphate + D-Xylulose 5-phosphate (R01067, EC 2.2.1.1). Catalysed by transketolase: CL2_23280, CL2_23290, CL2_24570.
2. D-Erythrose 4-phosphate + D-Fructose 6-phosphate <=> Sedoheptulose 7-phosphate + D-Glyceraldehyde 3-phosphate. Sedoheptulose 7-phosphate + D-Glyceraldehyde 3-phosphate <=> D-Erythrose 4-phosphate + D-Fructose 6-phosphate (R08575, EC 2.2.1.2). Catalysed by transaldolase: CL2_24550.
3. Sedoheptulose 7-phosphate + D-Glyceraldehyde 3-phosphate <=> D-Ribose 5-phosphate + D-Xylulose 5-phosphate (R01641, EC 2.2.1.1). Catalysed by transketolase: CL2_23280, CL2_23290, CL2_24570.
4. D-Xylulose 5-phosphate <=> D-Ribulose 5-phosphate. D-Ribulose 5-phosphate <=> D-Xylulose 5-phosphate (R01529, EC 5.1.3.1). Catalysed by ribulose-phosphate 3-epimerase: CL2_05600, CL2_16750.
5. D-Ribulose 5-phosphate <=> D-Ribose 5-phosphate. D-Ribose 5-phosphate <=> D-Ribulose 5-phosphate (R01056, EC 5.3.1.6). Catalysed by ribose 5-phosphate isomerase B: CL2_01600, CL2_02550, CL2_22070.

Citrate cycle, first carbon oxidation, oxaloacetate => 2-oxoglutarate (module M00010, complete in this genome)
1. Oxaloacetate + Acetyl-CoA => Citrate. Citrate + CoA <=> Acetyl-CoA + H2O + Oxaloacetate (R00351, EC 2.3.3.1, 2.3.3.5). Catalysed by citrate synthase: CL2_25210, CL2_28290.
2. Citrate => Isocitrate. Citrate <=> cis-Aconitate + H2O (R01325, EC 4.2.1.3). Catalysed by aconitate hydratase: CL2_10780. Then: Isocitrate <=> cis-Aconitate + H2O (R01900, EC 4.2.1.3). Catalysed by aconitate hydratase: CL2_10780. Alternatively: Citrate <=> Isocitrate (R01324, EC 4.2.1.3). Catalysed by aconitate hydratase: CL2_10780.
3. Isocitrate => 2-Oxoglutarate. Isocitrate + NADP+ <=> Oxalosuccinate + NADPH + H+ (R01899, EC 1.1.1.42). Catalysed by isocitrate dehydrogenase: CL2_24360. Then: Oxalosuccinate <=> 2-Oxoglutarate + CO2 (R00268, EC 1.1.1.42). Catalysed by isocitrate dehydrogenase: CL2_24360. Alternatively: Isocitrate + NADP+ <=> 2-Oxoglutarate + CO2 + NADPH + H+ (R00267, EC 1.1.1.42). Catalysed by isocitrate dehydrogenase: CL2_24360.

Proline biosynthesis, glutamate => proline (module M00015, complete in this genome)
1. L-Glutamate => L-Glutamyl 5-phosphate. ATP + L-Glutamate <=> ADP + L-Glutamyl 5-phosphate (R00239, EC 2.7.2.11). Catalysed by glutamate 5-kinase: CL2_12260.
2. L-Glutamyl 5-phosphate => L-Glutamate 5-semialdehyde. L-Glutamate 5-semialdehyde + Orthophosphate + NADP+ <=> L-Glutamyl 5-phosphate + NADPH + H+ (R03313, EC 1.2.1.41). Catalysed by glutamate-5-semialdehyde dehydrogenase: CL2_12280.
3. L-Glutamate 5-semialdehyde => (S)-1-Pyrroline-5-carboxylate. L-Glutamate 5-semialdehyde <=> (S)-1-Pyrroline-5-carboxylate + H2O (R03314). Non-enzymatic.
4. (S)-1-Pyrroline-5-carboxylate => L-Proline. L-Proline + NADP+ <=> (S)-1-Pyrroline-5-carboxylate + NADPH + H+ (R01251, EC 1.5.1.2). Catalysed by pyrroline-5-carboxylate reductase: CL2_07510.

Arginine biosynthesis, ornithine => arginine (module M00844, complete in this genome)
1. Carbamoyl phosphate + L-Ornithine => L-Citrulline. Carbamoyl phosphate + L-Ornithine <=> Orthophosphate + L-Citrulline (R01398, EC 2.1.3.3). Catalysed by ornithine carbamoyltransferase: CL2_21080.
2. L-Citrulline + L-Aspartate => N-(L-Arginino)succinate. ATP + L-Citrulline + L-Aspartate <=> AMP + Diphosphate + N-(L-Arginino)succinate (R01954, EC 6.3.4.5). Catalysed by argininosuccinate synthase: CL2_03950.
3. N-(L-Arginino)succinate => L-Arginine + Fumarate. N-(L-Arginino)succinate <=> Fumarate + L-Arginine (R01086, EC 4.3.2.1). Catalysed by argininosuccinate lyase: CL2_04000.

Cysteine biosynthesis, serine => cysteine (module M00021, complete in this genome)
1. L-Serine => O-Acetyl-L-serine. L-Serine + Acetyl-CoA <=> O-Acetyl-L-serine + CoA (R00586, EC 2.3.1.30). Catalysed by serine O-acetyltransferase: CL2_17370, CL2_25480.
2. O-Acetyl-L-serine + Hydrogen sulfide => L-Cysteine. O-Acetyl-L-serine + Hydrogen sulfide <=> L-Cysteine + Acetate (R00897, EC 2.5.1.47). Catalysed by cysteine synthase: CL2_19850, CL2_31080.

Histidine biosynthesis, PRPP => histidine (module M00026, partly present)
1. 5-Phospho-alpha-D-ribose 1-diphosphate => 1-(5-Phospho-D-ribosyl)-ATP. 1-(5-Phospho-D-ribosyl)-ATP + Diphosphate <=> ATP + 5-Phospho-alpha-D-ribose 1-diphosphate (R01071, EC 2.4.2.17). Catalysed by ATP phosphoribosyltransferase: CL2_12110; ATP phosphoribosyltransferase regulatory subunit: CL2_12100.
2. 1-(5-Phospho-D-ribosyl)-ATP => Phosphoribosyl-AMP. Reaction R04035. No gene is listed for this step.
3. Phosphoribosyl-AMP => 5-(5-Phospho-D-ribosylaminoformimino)-1-(5-phosphoribosyl)-imidazole-4-carboxamide. Phosphoribosyl-AMP + H2O <=> 5-(5-Phospho-D-ribosylaminoformimino)-1-(5-phosphoribosyl)-imidazole-4-carboxamide (R04037, EC 3.5.4.19). Catalysed by phosphoribosyl-AMP cyclohydrolase: CL2_12140.
4. 5-(5-Phospho-D-ribosylaminoformimino)-1-(5-phosphoribosyl)-imidazole-4-carboxamide <=> N-(5'-Phospho-D-1'-ribulosylformimino)-5-amino-1-(5''-phospho-D-ribosyl)-4-imidazolecarboxamide (R04640, EC 5.3.1.16). Catalysed by phosphoribosylformimino-5-aminoimidazole carboxamide ribotide isomerase: CL2_23430.
5. N-(5'-Phospho-D-1'-ribulosylformimino)-5-amino-1-(5''-phospho-D-ribosyl)-4-imidazolecarboxamide => D-erythro-1-(Imidazol-4-yl)glycerol 3-phosphate. N-(5'-Phospho-D-1'-ribulosylformimino)-5-amino-1-(5''-phospho-D-ribosyl)-4-imidazolecarboxamide + L-Glutamine <=> D-erythro-1-(Imidazol-4-yl)glycerol 3-phosphate + 1-(5'-Phosphoribosyl)-5-amino-4-imidazolecarboxamide + L-Glutamate (R04558, EC 4.3.2.10). Catalysed by imidazole glycerol-phosphate synthase subunit HisF: CL2_08190; imidazole glycerol-phosphate synthase subunit HisH: CL2_08200.
6. D-erythro-1-(Imidazol-4-yl)glycerol 3-phosphate => 3-(Imidazol-4-yl)-2-oxopropyl phosphate. D-erythro-1-(Imidazol-4-yl)glycerol 3-phosphate <=> 3-(Imidazol-4-yl)-2-oxopropyl phosphate + H2O (R03457, EC 4.2.1.19). Catalysed by imidazoleglycerol-phosphate dehydratase: CL2_12130.
7. 3-(Imidazol-4-yl)-2-oxopropyl phosphate => L-Histidinol phosphate. L-Histidinol phosphate + 2-Oxoglutarate <=> 3-(Imidazol-4-yl)-2-oxopropyl phosphate + L-Glutamate (R03243, EC 2.6.1.9). Catalysed by histidinol-phosphate aminotransferase: CL2_25760.
8. L-Histidinol phosphate => L-Histidinol. L-Histidinol phosphate + H2O <=> L-Histidinol + Orthophosphate (R03013, EC 3.1.3.15). Catalysed by histidinol-phosphatase (PHP family): CL2_01040, CL2_29510.
9. L-Histidinol => L-Histidinal. L-Histidinol + NAD+ <=> L-Histidinal + NADH + H+ (R03012, EC 1.1.1.23). Catalysed by histidinol dehydrogenase: CL2_12120.
10. L-Histidinal => L-Histidine. L-Histidinal + H2O + NAD+ <=> L-Histidine + NADH + H+ (R01163, EC 1.1.1.23). Catalysed by histidinol dehydrogenase: CL2_12120.

Shikimate pathway, phosphoenolpyruvate + erythrose-4P => chorismate (module M00022, partly present)
1. Phosphoenolpyruvate + D-Erythrose 4-phosphate => 2-Dehydro-3-deoxy-D-arabino-heptonate 7-phosphate. Phosphoenolpyruvate + D-Erythrose 4-phosphate + H2O <=> 2-Dehydro-3-deoxy-D-arabino-heptonate 7-phosphate + Orthophosphate (R01826, EC 2.5.1.54). Catalysed by 3-deoxy-7-phosphoheptulonate synthase: CL2_26650; 3-deoxy-7-phosphoheptulonate synthase: CL2_20330.
2. 2-Dehydro-3-deoxy-D-arabino-heptonate 7-phosphate => 3-Dehydroquinate. 2-Dehydro-3-deoxy-D-arabino-heptonate 7-phosphate <=> 3-Dehydroquinate + Orthophosphate (R03083, EC 4.2.3.4). Catalysed by 3-dehydroquinate synthase: CL2_07540.
3. 3-Dehydroquinate => 3-Dehydroshikimate. 3-Dehydroquinate <=> 3-Dehydroshikimate + H2O (R03084, EC 4.2.1.10). Catalysed by 3-dehydroquinate dehydratase I: CL2_11840.
4. 3-Dehydroshikimate => Shikimate. Reaction R02413. No gene is listed for this step.
5. Shikimate => Shikimate 3-phosphate. ATP + Shikimate <=> ADP + Shikimate 3-phosphate (R02412, EC 2.7.1.71). Catalysed by shikimate kinase: CL2_01960, CL2_11900.
6. Shikimate 3-phosphate => 5-O-(1-Carboxyvinyl)-3-phosphoshikimate. Phosphoenolpyruvate + Shikimate 3-phosphate <=> Orthophosphate + 5-O-(1-Carboxyvinyl)-3-phosphoshikimate (R03460, EC 2.5.1.19). Catalysed by 3-phosphoshikimate 1-carboxyvinyltransferase: CL2_16560.
7. 5-O-(1-Carboxyvinyl)-3-phosphoshikimate => Chorismate. 5-O-(1-Carboxyvinyl)-3-phosphoshikimate <=> Chorismate + Orthophosphate (R01714, EC 4.2.3.5). Catalysed by chorismate synthase: CL2_26800.

Phenylalanine biosynthesis, chorismate => phenylpyruvate => phenylalanine (module M00024, partly present)
1. Chorismate <=> Prephenate (R01715, EC 5.4.99.5). Catalysed by chorismate mutase: CL2_06880; chorismate mutase / prephenate dehydratase: CL2_10200.
2. Prephenate => Phenylpyruvate. Prephenate <=> Phenylpyruvate + H2O + CO2 (R01373, EC 4.2.1.51). Catalysed by chorismate mutase / prephenate dehydratase: CL2_10200.
3. Phenylpyruvate => L-Phenylalanine. L-Phenylalanine + 2-Oxoglutarate <=> Phenylpyruvate + L-Glutamate (R00694, EC 2.6.1.1, 2.6.1.9). Catalysed by histidinol-phosphate aminotransferase: CL2_25760; aspartate aminotransferase: CL2_25750.

Tyrosine biosynthesis, chorismate => HPP => tyrosine (module M00025, partly present)
1. Chorismate => Prephenate. Reaction R01715 (CL2_06880, CL2_10200), as in step 1 of module M00024.
2. Prephenate => 3-(4-Hydroxyphenyl)pyruvate. Prephenate + NAD+ <=> 3-(4-Hydroxyphenyl)pyruvate + CO2 + NADH + H+ (R01728, EC 1.3.1.12). Catalysed by prephenate dehydrogenase: CL2_16550.
3. 3-(4-Hydroxyphenyl)pyruvate => L-Tyrosine. L-Tyrosine + 2-Oxoglutarate <=> 3-(4-Hydroxyphenyl)pyruvate + L-Glutamate (R00734, EC 2.6.1.1, 2.6.1.9). Catalysed by histidinol-phosphate aminotransferase: CL2_25760; aspartate aminotransferase: CL2_25750.

Isoleucine biosynthesis, pyruvate => 2-oxobutanoate (module M00535, partly present)
1. Pyruvate => (R)-2-Methylmalate. Reaction R07399. No gene is listed for this step.
2. (R)-2-Methylmalate => 2-Methylmaleate. (R)-2-Methylmalate <=> 2-Methylmaleate + H2O (R03896, EC 4.2.1.35). Catalysed by 3-isopropylmalate/(R)-2-methylmalate dehydratase large subunit: CL2_16820, CL2_16840; 3-isopropylmalate/(R)-2-methylmalate dehydratase small subunit: CL2_16810, CL2_16830.
3. 2-Methylmaleate => D-erythro-3-Methylmalate. 2-Methylmaleate + H2O <=> D-erythro-3-Methylmalate (R03898, EC 4.2.1.35). Catalysed by 3-isopropylmalate/(R)-2-methylmalate dehydratase large subunit: CL2_16820, CL2_16840; 3-isopropylmalate/(R)-2-methylmalate dehydratase small subunit: CL2_16810, CL2_16830.
4. D-erythro-3-Methylmalate => 2-Oxobutanoate. 2-Oxobutanoate + CO2 + NADH + H+ <=> D-erythro-3-Methylmalate + NAD+ (R00994, EC 1.1.1.85). Catalysed by 3-isopropylmalate dehydrogenase: CL2_11000.

Cysteine biosynthesis, methionine => cysteine (module M00609, partly present)
1. L-Methionine => S-Adenosyl-L-methionine. Orthophosphate + Diphosphate + S-Adenosyl-L-methionine <=> ATP + L-Methionine + H2O (R00177, EC 2.5.1.6). Catalysed by S-adenosylmethionine synthetase: CL2_01990.
2. S-Adenosyl-L-methionine => S-Adenosyl-L-homocysteine. Reaction R10404. No gene is listed for this step.
3. S-Adenosyl-L-homocysteine => S-Ribosyl-L-homocysteine. S-Adenosyl-L-homocysteine + H2O <=> S-Ribosyl-L-homocysteine + Adenine (R00194, EC 3.2.2.9). Catalysed by adenosylhomocysteine nucleosidase: CL2_01240.
4. S-Ribosyl-L-homocysteine => L-Homocysteine. S-Ribosyl-L-homocysteine <=> (S)-4,5-Dihydroxypentane-2,3-dione + L-Homocysteine (R01291, EC 4.4.1.21). Catalysed by S-ribosylhomocysteine lyase: CL2_00620.
5. L-Homocysteine => L-Cystathionine. Reaction R10305. No gene is listed for this step.
6. L-Cystathionine => L-Cysteine. Reaction R01001. No gene is listed for this step.

Serine biosynthesis, glycerate-3P => serine (module M00020, partly present)
1. 3-Phospho-D-glycerate <=> 3-Phosphonooxypyruvate. 3-Phospho-D-glycerate + NAD+ <=> 3-Phosphonooxypyruvate + NADH + H+ (R01513, EC 1.1.1.95). Catalysed by D-3-phosphoglycerate dehydrogenase / 2-oxoglutarate reductase: CL2_11050, CL2_20380.
2. 3-Phosphonooxypyruvate <=> O-Phospho-L-serine. O-Phospho-L-serine + 2-Oxoglutarate <=> 3-Phosphonooxypyruvate + L-Glutamate (R04173, EC 2.6.1.52). Catalysed by phosphoserine aminotransferase: CL2_11040.
3. O-Phospho-L-serine => L-Serine. Reaction R00582. No gene is listed for this step.

Formaldehyde assimilation, ribulose monophosphate pathway (module M00345, partly present)
1. D-Ribulose 5-phosphate + Formaldehyde <=> D-arabino-Hex-3-ulose 6-phosphate. Reaction R05338. No gene is listed for this step.
2. D-arabino-Hex-3-ulose 6-phosphate <=> D-Fructose 6-phosphate. Reaction R05339. No gene is listed for this step.
3. D-Fructose 6-phosphate <=> D-Fructose 1,6-bisphosphate. ATP + D-Fructose 6-phosphate <=> ADP + D-Fructose 1,6-bisphosphate (R00756, EC 2.7.1.11). Catalysed by 6-phosphofructokinase 1: CL2_21010; ATP-dependent phosphofructokinase / diphosphate-dependent phosphofructokinase: CL2_17970, CL2_19300.
4. D-Fructose 1,6-bisphosphate <=> D-Glyceraldehyde 3-phosphate. D-Fructose 1,6-bisphosphate <=> Glycerone phosphate + D-Glyceraldehyde 3-phosphate (R01068, EC 4.1.2.13). Catalysed by fructose-bisphosphate aldolase, class II: CL2_01640, CL2_02480, CL2_05180, CL2_05410, CL2_08810, CL2_16270, CL2_19910, CL2_19920, CL2_22940.

Further reactions
N-Succinyl-2-L-amino-6-oxoheptanedioate => N-Succinyl-LL-2,6-diaminoheptanedioate. N-Succinyl-LL-2,6-diaminoheptanedioate + 2-Oxoglutarate <=> N-Succinyl-2-L-amino-6-oxoheptanedioate + L-Glutamate (R04475, EC 2.6.1.17). Catalysed by acetylornithine/N-succinyldiaminopimelate aminotransferase: CL2_03910, CL2_13170.
L-2-Amino-6-oxoheptanedioate => meso-2,6-Diaminoheptanedioate. meso-2,6-Diaminoheptanedioate + NADP+ + H2O <=> L-2-Amino-6-oxoheptanedioate + Ammonia + NADPH + H+ (R02755, EC 1.4.1.16). Catalysed by diaminopimelate dehydrogenase: CL2_13780.
L-Threonine => 2-Oxobutanoate. L-Threonine <=> 2-Oxobutanoate + Ammonia (R00996, EC 4.3.1.19). Catalysed by threonine dehydratase: CL2_07870.
O-Phospho-L-homoserine => L-Threonine. O-Phospho-L-homoserine + H2O <=> L-Threonine + Orthophosphate (R01466, EC 4.2.3.1). Catalysed by threonine synthase: CL2_26710.
L-Arogenate => L-Phenylalanine. L-Arogenate <=> L-Phenylalanine + H2O + CO2 (R00691, EC 4.2.1.51). Catalysed by chorismate mutase / prephenate dehydratase: CL2_10200.
D-Ribose 5-phosphate => 5-Phospho-alpha-D-ribose 1-diphosphate. ATP + D-Ribose 5-phosphate <=> AMP + 5-Phospho-alpha-D-ribose 1-diphosphate (R01049, EC 2.7.6.1). Catalysed by ribose-phosphate pyrophosphokinase: CL2_18930.
Pyruvate => Oxaloacetate. ATP + Pyruvate + HCO3- <=> ADP + Orthophosphate + Oxaloacetate (R00344, EC 6.4.1.1). Catalysed by pyruvate carboxylase: CL2_00360.
3-Methyl-2-oxobutanoic acid => alpha-Isopropylmalate. alpha-Isopropylmalate + CoA <=> Acetyl-CoA + 3-Methyl-2-oxobutanoic acid + H2O (R01213, EC 2.3.3.13). Catalysed by 2-isopropylmalate synthase: CL2_17310.
alpha-Isopropylmalate => (2R,3S)-3-Isopropylmalate. (2R,3S)-3-Isopropylmalate <=> alpha-Isopropylmalate (R10170, EC 4.2.1.33). Catalysed by 3-isopropylmalate/(R)-2-methylmalate dehydratase large subunit: CL2_16820, CL2_16840; 3-isopropylmalate/(R)-2-methylmalate dehydratase small subunit: CL2_16810, CL2_16830.
(2R,3S)-3-Isopropylmalate => 4-Methyl-2-oxopentanoate. (2R,3S)-3-Isopropylmalate + NAD+ <=> 4-Methyl-2-oxopentanoate + CO2 + NADH + H+ (R10052, EC 1.1.1.85). Catalysed by 3-isopropylmalate dehydrogenase: CL2_11000.
L-Aspartate <=> Oxaloacetate. L-Aspartate + 2-Oxoglutarate <=> Oxaloacetate + L-Glutamate (R00355, EC 2.6.1.1). Catalysed by aspartate aminotransferase: CL2_25750.
L-Aspartate => L-Asparagine. ATP + L-Aspartate + L-Glutamine + H2O <=> AMP + Diphosphate + L-Asparagine + L-Glutamate (R00578, EC 6.3.5.4). Catalysed by asparagine synthase (glutamine-hydrolysing): CL2_09650.
L-Glutamate => L-Glutamine. ATP + L-Glutamate + Ammonia <=> ADP + Orthophosphate + L-Glutamine (R00253, EC 6.3.1.2). Catalysed by glutamine synthetase: CL2_09730, CL2_17150.
L-Glutamine => L-Glutamate. 2 L-Glutamate + NADP+ <=> L-Glutamine + 2-Oxoglutarate + NADPH + H+ (R00114, EC 1.4.1.13). Catalysed by glutamate synthase (NADPH) large chain: CL2_31000; glutamate synthase (NADPH) small chain: CL2_08850, CL2_31010.
Glycine <=> L-Serine. 5,10-Methylenetetrahydrofolate + Glycine + H2O <=> Tetrahydrofolate + L-Serine (R00945, EC 2.1.2.1). Catalysed by glycine hydroxymethyltransferase: CL2_13990.
L-Serine => Pyruvate. L-Serine <=> Pyruvate + Ammonia (R00220, EC 4.3.1.17, 4.3.1.19). Catalysed by L-serine dehydratase: CL2_04930, CL2_04940, CL2_05250, CL2_05260; threonine dehydratase: CL2_07870.
2-Oxoglutarate <=> L-Glutamate. L-Alanine + 2-Oxoglutarate <=> Pyruvate + L-Glutamate (R00258, EC 2.6.1.2). Catalysed by alanine-synthesizing transaminase: CL2_25400.
(S)-1-Pyrroline-5-carboxylate => L-Proline. L-Proline + NAD+ <=> (S)-1-Pyrroline-5-carboxylate + NADH + H+ (R01248, EC 1.5.1.2). Catalysed by pyrroline-5-carboxylate reductase: CL2_07510.
O-Phospho-L-serine => L-Cysteine. O-Phospho-L-serine + Hydrogen sulfide <=> L-Cysteine + Orthophosphate (R07274, EC 2.5.1.47). Catalysed by cysteine synthase: CL2_19850, CL2_31080.
L-Histidinol => L-Histidine. L-Histidinol + 2 NAD+ + H2O <=> L-Histidine + 2 NADH + 2 H+ (R01158, EC 1.1.1.23). Catalysed by histidinol dehydrogenase: CL2_12120.
L-Leucine <=> 4-Methyl-2-oxopentanoate. L-Leucine + 2-Oxoglutarate <=> 4-Methyl-2-oxopentanoate + L-Glutamate (R01090, EC 2.6.1.42). Catalysed by branched-chain amino acid aminotransferase: CL2_08340.

Modules complete in this genome
Lysine biosynthesis, DAP dehydrogenase pathway, aspartate => lysine (M00526)
Lysine biosynthesis, DAP aminotransferase pathway, aspartate => lysine (M00527)
Valine/isoleucine biosynthesis, pyruvate => valine / 2-oxobutanoate => isoleucine (M00019)
Cysteine biosynthesis, serine => cysteine (M00021)
Tryptophan biosynthesis, chorismate => tryptophan (M00023)
Ornithine biosynthesis, glutamate => ornithine (M00028)
Citrate cycle, first carbon oxidation, oxaloacetate => 2-oxoglutarate (M00010)
Glycolysis, core module involving three-carbon compounds (M00002)
PRPP biosynthesis, ribose-5P => PRPP (M00005)
Pentose phosphate pathway, non-oxidative phase, fructose-6P => ribose-5P (M00007)
Proline biosynthesis, glutamate => proline (M00015)
Methionine biosynthesis, aspartate => homoserine => methionine (M00017)
Isoleucine biosynthesis, threonine => 2-oxobutanoate => isoleucine (M00570)
Leucine biosynthesis, 2-oxoisovalerate => 2-oxoisocaproate (M00432)
Arginine biosynthesis, ornithine => arginine (M00844)
